One subsystem of Latilactobacillus_curvatus_ELA214388_testmultiplegenomes (TheMEMOLab/SalmonMicrobialGenomeAtlas_SMGA), a genome-scale metabolic model of Latilactobacillus curvatus: 12 reactions and 12 genes.

reaction | equation | compartment | EC | gene rule | PMID
N-Acetylneuraminate lyase | N-acetylneuraminate -> N-acetyl-D-mannosamine + Pyruvate | cytosol | 4.1.3.3 | Latilactobacillus_curvatus_ELA214388__testmultiplegenomes.RAST.CDS.2113 | -
N-Acetyl-D-Mannosamine Kinase | N-acetyl-D-mannosamine + ATP -> N-acetyl-D-mannosamine 6-phosphate(2-) + ADP + H+ | cytosol | 2.7.1.60 | Latilactobacillus_curvatus_ELA214388__testmultiplegenomes.RAST.CDS.2046 or Latilactobacillus_curvatus_ELA214388__testmultiplegenomes.RAST.CDS.1608 | -
UDP-N-acetyl-D-glucosamine 2-epimerase (Hydrolysis) | H2O + UDP-N-acetyl-alpha-D-glucosamine(2-) <-> N-acetyl-D-mannosamine + H+ + UDP | cytosol | 3.2.1.183, 5.1.3.14, 5.1.3.7 | Latilactobacillus_curvatus_ELA214388__testmultiplegenomes.RAST.CDS.87 | -
N-Acetylglucosamine-6-Phosphate Deacetylase | N-acetyl-D-glucosamine 6-phosphate(2-) + H2O -> Acetate + D-Glucosamine 6-phosphate | cytosol | 3.5.1.25 | Latilactobacillus_curvatus_ELA214388__testmultiplegenomes.RAST.CDS.8 | -
Glucosamine-6-Phosphate Deaminase | D-Glucosamine 6-phosphate + H2O -> D-Fructose 6-phosphate + Ammonium | cytosol | 3.5.99.6 | Latilactobacillus_curvatus_ELA214388__testmultiplegenomes.RAST.CDS.1284 | -
Glutamine-Fructose-6-Phosphate Transaminase | D-Fructose 6-phosphate + L-glutamine -> D-Glucosamine 6-phosphate + L-glutamate | cytosol | 2.6.1.16 | Latilactobacillus_curvatus_ELA214388__testmultiplegenomes.RAST.CDS.244 | -
N-acetylgalactosamine-6-phosphate amidohydrolase | N-Acetyl-D-galactosamine 6-phosphate + H2O -> Acetate + D-galactosamine-6-phosphate | cytosol | - | Latilactobacillus_curvatus_ELA214388__testmultiplegenomes.RAST.CDS.8 | -
UDP-N-Acetylglucosamine Diphosphorylase | N-Acetyl-D-glucosamine 1-phosphate + H+ + UTP -> Diphosphate + UDP-N-acetyl-alpha-D-glucosamine(2-) | cytosol | 2.7.7.23 | Latilactobacillus_curvatus_ELA214388__testmultiplegenomes.RAST.CDS.2034 and Latilactobacillus_curvatus_ELA214388__testmultiplegenomes.RAST.CDS.2034 | -
UDP-N-acetylglucosamine 2-epimerase | UDP-N-acetyl-alpha-D-glucosamine(2-) <-> UDP-N-acetyl-D-mannosamine | cytosol | 5.1.3.14 | Latilactobacillus_curvatus_ELA214388__testmultiplegenomes.RAST.CDS.87 | -
UDP-N-acetylglucosamine acyltransferase | (R)-3-Hydroxytetradecanoyl-[acyl-carrier protein] + UDP-N-acetyl-alpha-D-glucosamine(2-) <-> acyl carrier protein + UDP-3-O-(3-hydroxytetradecanoyl)-N-acetylglucosamine | cytosol | 2.3.1.129 | Latilactobacillus_curvatus_ELA214388__testmultiplegenomes.RAST.CDS.961 | -
UDP-N-acetylglucosamine 1-carboxyvinyltransferase (EC 2.5.1.7) | Phosphoenolpyruvate + UDP-N-acetyl-alpha-D-glucosamine(2-) <-> phosphate + UDP-N-acetyl-3-O-(1-carboxyvinyl)-D-glucosamine | cytosol | 2.5.1.7 | Latilactobacillus_curvatus_ELA214388__testmultiplegenomes.RAST.CDS.2048 or Latilactobacillus_curvatus_ELA214388__testmultiplegenomes.RAST.CDS.476 | -
UDPgalactopyranose mutase | UDP-D-galactose(2-) -> UDP-D-galacto-1,4-furanose | cytosol | 5.4.99.9 | Latilactobacillus_curvatus_ELA214388__testmultiplegenomes.RAST.CDS.26 | -

Subsystem: Aminosugar metabolism